# Metabolic pathways - Leucobacter triazinivorans (part 3 of 6)
KEGG pathway ltr01100
Organism: Leucobacter triazinivorans (Prokaryotes > Bacteria > Actinomycetota > Leucobacter)
Projected from a reference pathway through KEGG orthologs, so not all of it need apply to this organism.

Catechol meta-cleavage, catechol => acetyl-CoA / 4-methylcatechol => propanoyl-CoA (module M00569, partly present)
1) Catechol <=> 2-Hydroxymuconate semialdehyde. Catechol + Oxygen <=> 2-Hydroxymuconate semialdehyde (R00816, EC 1.13.11.2). Catalysed by catechol 2,3-dioxygenase: EVS81_04205, EVS81_05830.
2) 2-Hydroxymuconate semialdehyde <=> 2-Hydroxymuconate. 2-Hydroxymuconate semialdehyde + NAD+ + H2O <=> 2-Hydroxymuconate + NADH + H+ (R02762, EC 1.2.1.85). Catalysed by aminomuconate-semialdehyde/2-hydroxymuconate-6-semialdehyde dehydrogenase: EVS81_03275.
3) 2-Hydroxymuconate <=> gamma-Oxalocrotonate. Reaction R03966. No gene is listed for this step.
4) gamma-Oxalocrotonate <=> 2-Hydroxy-2,4-pentadienoate. gamma-Oxalocrotonate <=> 2-Hydroxy-2,4-pentadienoate + CO2 (R02602, EC 4.1.1.77). Catalysed by 2-oxo-3-hexenedioate decarboxylase: EVS81_03255.
5) 2-Hydroxy-2,4-pentadienoate <=> 4-Hydroxy-2-oxopentanoate. 2-Hydroxy-2,4-pentadienoate + H2O <=> 4-Hydroxy-2-oxopentanoate (R02601, EC 4.2.1.80). Catalysed by 2-keto-4-pentenoate hydratase: EVS81_03270.
6) 4-Hydroxy-2-oxopentanoate <=> Pyruvate + Acetaldehyde. Acetaldehyde + Pyruvate <=> 4-Hydroxy-2-oxopentanoate (R00750, EC 4.1.3.39). Catalysed by 4-hydroxy 2-oxovalerate aldolase: dmpG (EVS81_03260).
7) Acetaldehyde <=> Acetyl-CoA. Acetaldehyde + CoA + NAD+ <=> Acetyl-CoA + NADH + H+ (R00228, EC 1.2.1.10). Catalysed by acetaldehyde dehydrogenase: EVS81_03265.
8) New starting compound: 4-Methylcatechol <=> 2-Hydroxy-5-methyl-cis,cis-muconic semialdehyde. 4-Methylcatechol + Oxygen <=> 2-Hydroxy-5-methyl-cis,cis-muconic semialdehyde (R05295, EC 1.13.11.2). Catalysed by catechol 2,3-dioxygenase: EVS81_04205, EVS81_05830.
9) 2-Hydroxy-5-methyl-cis,cis-muconic semialdehyde <=> 2-Hydroxy-5-methyl-cis,cis-muconate. 2-Hydroxy-5-methyl-cis,cis-muconic semialdehyde + NAD+ + H2O <=> 2-Hydroxy-5-methyl-cis,cis-muconate + NADH + H+ (R05353, EC 1.2.1.85). Catalysed by aminomuconate-semialdehyde/2-hydroxymuconate-6-semialdehyde dehydrogenase: EVS81_03275.
10) 2-Hydroxy-5-methyl-cis,cis-muconate <=> 2-Oxo-5-methyl-cis-muconate. Reaction R05389. No gene is listed for this step.
11) 2-Oxo-5-methyl-cis-muconate <=> 2-Hydroxy-cis-hex-2,4-dienoate. 2-Oxo-5-methyl-cis-muconate <=> 2-Hydroxy-cis-hex-2,4-dienoate + CO2 (R05374, EC 4.1.1.77). Catalysed by 2-oxo-3-hexenedioate decarboxylase: EVS81_03255.
12) 2-Hydroxy-cis-hex-2,4-dienoate <=> 4-Hydroxy-2-oxohexanoic acid. Reaction R05864. No gene is listed for this step.
13) 4-Hydroxy-2-oxohexanoic acid <=> Pyruvate + Propanal. Reaction R05298. No gene is listed for this step.
14) Propanal <=> Propanoyl-CoA. Reaction R09097. No gene is listed for this step.

C5 isoprenoid biosynthesis, non-mevalonate pathway (module M00096, partly present)
1) D-Glyceraldehyde 3-phosphate + Pyruvate <=> 1-Deoxy-D-xylulose 5-phosphate. Pyruvate + D-Glyceraldehyde 3-phosphate <=> 1-Deoxy-D-xylulose 5-phosphate + CO2 (R05636, EC 2.2.1.7). Catalysed by 1-deoxy-D-xylulose-5-phosphate synthase: dxs (EVS81_00575).
2) 1-Deoxy-D-xylulose 5-phosphate <=> 2-C-Methyl-D-erythritol 4-phosphate. 2-C-Methyl-D-erythritol 4-phosphate + NADP+ <=> 1-Deoxy-D-xylulose 5-phosphate + NADPH + H+ (R05688, EC 1.1.1.267). Catalysed by 1-deoxy-D-xylulose-5-phosphate reductoisomerase: EVS81_04595.
3) 2-C-Methyl-D-erythritol 4-phosphate <=> 4-(Cytidine 5'-diphospho)-2-C-methyl-D-erythritol. Reaction R05633. No gene is listed for this step.
4) 4-(Cytidine 5'-diphospho)-2-C-methyl-D-erythritol <=> 2-Phospho-4-(cytidine 5'-diphospho)-2-C-methyl-D-erythritol. 4-(Cytidine 5'-diphospho)-2-C-methyl-D-erythritol + ATP <=> 2-Phospho-4-(cytidine 5'-diphospho)-2-C-methyl-D-erythritol + ADP (R05634, EC 2.7.1.148). Catalysed by 4-diphosphocytidyl-2-C-methyl-D-erythritol kinase: EVS81_13180.
5) 2-Phospho-4-(cytidine 5'-diphospho)-2-C-methyl-D-erythritol <=> 2-C-Methyl-D-erythritol 2,4-cyclodiphosphate. 2-Phospho-4-(cytidine 5'-diphospho)-2-C-methyl-D-erythritol <=> 2-C-Methyl-D-erythritol 2,4-cyclodiphosphate + CMP (R05637, EC 4.6.1.12). Catalysed by 2-C-methyl-D-erythritol 2,4-cyclodiphosphate synthase: EVS81_06740.
6) 2-C-Methyl-D-erythritol 2,4-cyclodiphosphate <=> 1-Hydroxy-2-methyl-2-butenyl 4-diphosphate. 2-C-Methyl-D-erythritol 2,4-cyclodiphosphate + 2 Reduced ferredoxin <=> 1-Hydroxy-2-methyl-2-butenyl 4-diphosphate + H2O + 2 Oxidized ferredoxin (R08689, EC 1.17.7.1). Catalysed by (E)-4-hydroxy-3-methylbut-2-enyl-diphosphate synthase: EVS81_04585. Alternatively: 1-Hydroxy-2-methyl-2-butenyl 4-diphosphate + H2O + Oxidized flavodoxin <=> 2-C-Methyl-D-erythritol 2,4-cyclodiphosphate + Reduced flavodoxin (R10859, EC 1.17.7.3). Catalysed by (E)-4-hydroxy-3-methylbut-2-enyl-diphosphate synthase: EVS81_04585.
7) 1-Hydroxy-2-methyl-2-butenyl 4-diphosphate <=> Isopentenyl diphosphate. 1-Hydroxy-2-methyl-2-butenyl 4-diphosphate + 2 Reduced ferredoxin + 2 H+ <=> Isopentenyl diphosphate + 2 Oxidized ferredoxin + H2O (R05884, EC 1.17.7.4). Catalysed by 4-hydroxy-3-methylbut-2-en-1-yl diphosphate reductase: EVS81_05360.
8) Isopentenyl diphosphate <=> Dimethylallyl diphosphate. Reaction R01123 (EVS81_04300), as in step 7 of module M00095.

Tryptophan biosynthesis, chorismate => tryptophan (module M00023, partly present)
1) Chorismate <=> Anthranilate. Chorismate + Ammonia <=> Anthranilate + Pyruvate + H2O (R00985, EC 4.1.3.27). Catalysed by anthranilate synthase component I: EVS81_14870. Alternatively: Chorismate + L-Glutamine <=> Anthranilate + Pyruvate + L-Glutamate (R00986, EC 4.1.3.27). Catalysed by anthranilate synthase component I: EVS81_14870.
2) Anthranilate <=> N-(5-Phospho-D-ribosyl)anthranilate. N-(5-Phospho-D-ribosyl)anthranilate + Diphosphate <=> Anthranilate + 5-Phospho-alpha-D-ribose 1-diphosphate (R01073, EC 2.4.2.18). Catalysed by anthranilate phosphoribosyltransferase: trpD (EVS81_01075).
3) N-(5-Phospho-D-ribosyl)anthranilate <=> 1-(2-Carboxyphenylamino)-1-deoxy-D-ribulose 5-phosphate (R03509, EC 5.3.1.24). Catalysed by phosphoribosylanthranilate isomerase: EVS81_01060; phosphoribosyl isomerase A: priA.
4) 1-(2-Carboxyphenylamino)-1-deoxy-D-ribulose 5-phosphate <=> Indoleglycerol phosphate. 1-(2-Carboxyphenylamino)-1-deoxy-D-ribulose 5-phosphate <=> Indoleglycerol phosphate + CO2 + H2O (R03508, EC 4.1.1.48). Catalysed by indole-3-glycerol phosphate synthase: trpC (EVS81_14885).
5) Indoleglycerol phosphate <=> L-Tryptophan. L-Serine + Indoleglycerol phosphate <=> L-Tryptophan + D-Glyceraldehyde 3-phosphate + H2O (R02722, EC 4.2.1.20). Catalysed by tryptophan synthase alpha chain: EVS81_14895; tryptophan synthase beta chain: trpB (EVS81_14820), trpB (EVS81_14890).

De novo pyrimidine biosynthesis, glutamine (+ PRPP) => UMP (module M00051, partly present)
1) L-Glutamine <=> Carbamoyl phosphate. 2 ATP + L-Glutamine + HCO3- + H2O <=> 2 ADP + Orthophosphate + L-Glutamate + Carbamoyl phosphate (R00575, EC 6.3.5.5). Catalysed by carbamoyl-phosphate synthase large subunit: carB (EVS81_00240); carbamoyl-phosphate synthase small subunit: carA (EVS81_00235).
2) Carbamoyl phosphate <=> N-Carbamoyl-L-aspartate. Carbamoyl phosphate + L-Aspartate <=> Orthophosphate + N-Carbamoyl-L-aspartate (R01397, EC 2.1.3.2). Catalysed by aspartate carbamoyltransferase catalytic subunit: EVS81_00225.
3) N-Carbamoyl-L-aspartate <=> (S)-Dihydroorotate. (S)-Dihydroorotate + H2O <=> N-Carbamoyl-L-aspartate (R01993, EC 3.5.2.3). Catalysed by dihydroorotase: EVS81_00230.
4) (S)-Dihydroorotate <=> Orotate. (S)-Dihydroorotate + Quinone <=> Orotate + Hydroquinone (R01868, EC 1.3.5.2). Catalysed by dihydroorotate dehydrogenase: EVS81_01135.
5) Orotate + 5-Phospho-alpha-D-ribose 1-diphosphate <=> Orotidine 5'-phosphate. Orotidine 5'-phosphate + Diphosphate <=> Orotate + 5-Phospho-alpha-D-ribose 1-diphosphate (R01870, EC 2.4.2.10). Catalysed by orotate phosphoribosyltransferase: EVS81_10475.
6) Orotidine 5'-phosphate <=> UMP. Orotidine 5'-phosphate <=> UMP + CO2 (R00965, EC 4.1.1.23). Catalysed by orotidine-5'-phosphate decarboxylase: pyrF (EVS81_00245).

Menaquinone biosynthesis, chorismate (+ polyprenyl-PP) => menaquinol (module M00116, partly present)
1) Chorismate <=> Isochorismate. Reaction R01717. No gene is listed for this step.
2) Isochorismate <=> 2-Succinyl-5-enolpyruvyl-6-hydroxy-3-cyclohexene-1-carboxylate. Isochorismate + 2-Oxoglutarate <=> 2-Succinyl-5-enolpyruvyl-6-hydroxy-3-cyclohexene-1-carboxylate + CO2 (R08165, EC 2.2.1.9). Catalysed by 2-succinyl-5-enolpyruvyl-6-hydroxy-3-cyclohexene-1-carboxylate synthase: menD (EVS81_10395).
3) 2-Succinyl-5-enolpyruvyl-6-hydroxy-3-cyclohexene-1-carboxylate <=> (1R,6R)-6-Hydroxy-2-succinylcyclohexa-2,4-diene-1-carboxylate. Reaction R08166. No gene is listed for this step.
4) (1R,6R)-6-Hydroxy-2-succinylcyclohexa-2,4-diene-1-carboxylate <=> 2-Succinylbenzoate. 2-Succinylbenzoate + H2O <=> (1R,6R)-6-Hydroxy-2-succinylcyclohexa-2,4-diene-1-carboxylate (R04031, EC 4.2.1.113). Catalysed by o-succinylbenzoate synthase: EVS81_10920.
5) 2-Succinylbenzoate <=> 2-Succinylbenzoyl-CoA. ATP + 2-Succinylbenzoate + CoA <=> AMP + Diphosphate + 2-Succinylbenzoyl-CoA (R04030, EC 6.2.1.26). Catalysed by o-succinylbenzoate---CoA ligase: EVS81_10935.
6) 2-Succinylbenzoyl-CoA <=> 1,4-Dihydroxy-2-naphthoyl-CoA. 2-Succinylbenzoyl-CoA <=> 1,4-Dihydroxy-2-naphthoyl-CoA + H2O (R07263, EC 4.1.3.36). Catalysed by naphthoate synthase: EVS81_10930.
7) 1,4-Dihydroxy-2-naphthoyl-CoA <=> 1,4-Dihydroxy-2-naphthoate. Reaction R07262. No gene is listed for this step.
8) 1,4-Dihydroxy-2-naphthoate + all-trans-Polyprenyl diphosphate <=> Demethylmenaquinol. all-trans-Polyprenyl diphosphate + 1,4-Dihydroxy-2-naphthoate <=> Demethylmenaquinol + Diphosphate + CO2 (R10757, EC 2.5.1.74). Catalysed by 1,4-dihydroxy-2-naphthoate polyprenyltransferase: EVS81_10940.
9) Demethylmenaquinol <=> Menaquinol. Demethylmenaquinol + S-Adenosyl-L-methionine <=> Menaquinol + S-Adenosyl-L-homocysteine (R09736, EC 2.1.1.163). Catalysed by demethylmenaquinone methyltransferase / 2-methoxy-6-polyprenyl-1,4-benzoquinol methylase: ubiE (EVS81_10410).

NAD biosynthesis, tryptophan => quinolinate => NAD (module M00912, partly present)
1) L-Tryptophan <=> L-Formylkynurenine. L-Tryptophan + Oxygen <=> L-Formylkynurenine (R00678, EC 1.13.11.11). Catalysed by tryptophan 2,3-dioxygenase: EVS81_08505.
2) L-Formylkynurenine <=> L-Kynurenine. Reaction R01959. No gene is listed for this step.
3) L-Kynurenine <=> 3-Hydroxy-L-kynurenine. Reaction R01960. No gene is listed for this step.
4) 3-Hydroxy-L-kynurenine <=> 3-Hydroxyanthranilate. 3-Hydroxy-L-kynurenine + H2O <=> 3-Hydroxyanthranilate + L-Alanine (R02668, EC 3.7.1.3). Catalysed by kynureninase: kynU (EVS81_07960), EVS81_08515.
5) 3-Hydroxyanthranilate <=> 2-Amino-3-carboxymuconate semialdehyde. 3-Hydroxyanthranilate + Oxygen <=> 2-Amino-3-carboxymuconate semialdehyde (R02665, EC 1.13.11.6). Catalysed by 3-hydroxyanthranilate 3,4-dioxygenase: EVS81_03245.
6) 2-Amino-3-carboxymuconate semialdehyde <=> Quinolinate. Quinolinate + H2O <=> 2-Amino-3-carboxymuconate semialdehyde (R04293). Non-enzymatic.
7) Quinolinate <=> Nicotinate D-ribonucleotide. Reaction R03348 (EVS81_04660), as in step 3 of module M00115.
8) Nicotinate D-ribonucleotide <=> Deamino-NAD+. Reaction R03005 (EVS81_14990), as in step 4 of module M00115.
9) Deamino-NAD+ <=> NAD+. Reaction R00189 (nadE), as in step 5 of module M00115.

Shikimate pathway, phosphoenolpyruvate + erythrose-4P => chorismate (module M00022, partly present)
1) Phosphoenolpyruvate + D-Erythrose 4-phosphate <=> 2-Dehydro-3-deoxy-D-arabino-heptonate 7-phosphate. Phosphoenolpyruvate + D-Erythrose 4-phosphate + H2O <=> 2-Dehydro-3-deoxy-D-arabino-heptonate 7-phosphate + Orthophosphate (R01826, EC 2.5.1.54). Catalysed by 3-deoxy-7-phosphoheptulonate synthase: EVS81_14640.
2) 2-Dehydro-3-deoxy-D-arabino-heptonate 7-phosphate <=> 3-Dehydroquinate. 2-Dehydro-3-deoxy-D-arabino-heptonate 7-phosphate <=> 3-Dehydroquinate + Orthophosphate (R03083, EC 4.2.3.4). Catalysed by 3-dehydroquinate synthase: EVS81_00175.
3) 3-Dehydroquinate <=> 3-Dehydroshikimate. 3-Dehydroquinate <=> 3-Dehydroshikimate + H2O (R03084, EC 4.2.1.10). Catalysed by 3-dehydroquinate dehydratase II: aroQ (EVS81_04540).
4) 3-Dehydroshikimate <=> Shikimate. Reaction R02413. No gene is listed for this step.
5) Shikimate <=> Shikimate 3-phosphate. ATP + Shikimate <=> ADP + Shikimate 3-phosphate (R02412, EC 2.7.1.71). Catalysed by shikimate kinase: EVS81_00170.
6) Shikimate 3-phosphate <=> 5-O-(1-Carboxyvinyl)-3-phosphoshikimate. Reaction R03460. No gene is listed for this step.
7) 5-O-(1-Carboxyvinyl)-3-phosphoshikimate <=> Chorismate. 5-O-(1-Carboxyvinyl)-3-phosphoshikimate <=> Chorismate + Orthophosphate (R01714, EC 4.2.3.5). Catalysed by chorismate synthase: EVS81_00165.

Tryptophan metabolism, tryptophan => kynurenine => 2-aminomuconate (module M00038, partly present)
1) L-Tryptophan <=> L-Formylkynurenine. Reaction R00678 (EVS81_08505), as in step 1 of module M00912.
2) L-Formylkynurenine <=> L-Kynurenine. Reaction R01959. No gene is listed for this step.
3) L-Kynurenine <=> 3-Hydroxy-L-kynurenine. Reaction R01960. No gene is listed for this step.
4) 3-Hydroxy-L-kynurenine <=> 3-Hydroxyanthranilate. Reaction R02668 (kynU, EVS81_08515), as in step 4 of module M00912.
5) 3-Hydroxyanthranilate <=> 2-Amino-3-carboxymuconate semialdehyde. Reaction R02665 (EVS81_03245), as in step 5 of module M00912.
6) 2-Amino-3-carboxymuconate semialdehyde <=> 2-Aminomuconate semialdehyde. 2-Amino-3-carboxymuconate semialdehyde <=> 2-Aminomuconate semialdehyde + CO2 (R04323, EC 4.1.1.45). Catalysed by aminocarboxymuconate-semialdehyde decarboxylase: EVS81_03240.
7) 2-Aminomuconate semialdehyde <=> 2-Aminomuconate. 2-Aminomuconate semialdehyde + NAD+ + H2O <=> 2-Aminomuconate + H+ + NADH (R03889, EC 1.2.1.32). Catalysed by aminomuconate-semialdehyde/2-hydroxymuconate-6-semialdehyde dehydrogenase: EVS81_03275.

Pantothenate biosynthesis, valine/L-aspartate => pantothenate (module M00119, partly present)
1) L-Valine <=> 3-Methyl-2-oxobutanoic acid. Reaction R01214 (EVS81_14445), as in step 5 of module M00019.
2) 3-Methyl-2-oxobutanoic acid <=> 2-Dehydropantoate. 5,10-Methylenetetrahydrofolate + 3-Methyl-2-oxobutanoic acid + H2O <=> Tetrahydrofolate + 2-Dehydropantoate (R01226, EC 2.1.2.11). Catalysed by 3-methyl-2-oxobutanoate hydroxymethyltransferase: panB (EVS81_07495).
3) 2-Dehydropantoate <=> (R)-Pantoate. (R)-Pantoate + NADP+ <=> 2-Dehydropantoate + NADPH + H+ (R02472, EC 1.1.1.169). Catalysed by 2-dehydropantoate 2-reductase: EVS81_09655.
4) New starting compound: L-Aspartate <=> beta-Alanine. L-Aspartate <=> beta-Alanine + CO2 (R00489, EC 4.1.1.15). Catalysed by glutamate decarboxylase: EVS81_10230.
5) (R)-Pantoate + beta-Alanine <=> Pantothenate. ATP + (R)-Pantoate + beta-Alanine <=> AMP + Diphosphate + Pantothenate (R02473, EC 6.3.2.1). Catalysed by pantoate--beta-alanine ligase: EVS81_07500.

Ornithine biosynthesis, glutamate => ornithine (module M00028, partly present)
1) L-Glutamate <=> N-Acetyl-L-glutamate. Acetyl-CoA + L-Glutamate <=> CoA + N-Acetyl-L-glutamate (R00259, EC 2.3.1.1). Catalysed by amino-acid N-acetyltransferase: EVS81_05515; glutamate N-acetyltransferase / amino-acid N-acetyltransferase: argJ (EVS81_02435).
2) N-Acetyl-L-glutamate <=> N-Acetyl-L-glutamate 5-phosphate. ATP + N-Acetyl-L-glutamate <=> ADP + N-Acetyl-L-glutamate 5-phosphate (R02649, EC 2.7.2.8). Catalysed by acetylglutamate kinase: argB (EVS81_02430).
3) N-Acetyl-L-glutamate 5-phosphate <=> N-Acetyl-L-glutamate 5-semialdehyde. N-Acetyl-L-glutamate 5-semialdehyde + Orthophosphate + NADP+ <=> N-Acetyl-L-glutamate 5-phosphate + NADPH + H+ (R03443, EC 1.2.1.38). Catalysed by N-acetyl-gamma-glutamyl-phosphate reductase: EVS81_02440.
4) N-Acetyl-L-glutamate 5-semialdehyde <=> N-Acetylornithine. Reaction R02283. No gene is listed for this step.
5) N-Acetylornithine <=> L-Ornithine. N-Acetylornithine + L-Glutamate <=> L-Ornithine + N-Acetyl-L-glutamate (R02282, EC 2.3.1.35). Catalysed by glutamate N-acetyltransferase / amino-acid N-acetyltransferase: argJ.

Fatty acid biosynthesis, initiation (module M00082, partly present)
1) Acetyl-CoA <=> Malonyl-CoA. ATP + Acetyl-CoA + HCO3- <=> ADP + Orthophosphate + Malonyl-CoA (R00742, EC 6.4.1.2). Catalysed by acetyl-CoA carboxylase, biotin carboxylase subunit: EVS81_08330; acetyl-CoA carboxylase biotin carboxyl carrier protein: EVS81_08335; acetyl-CoA/propionyl-CoA/long-chain acyl-CoA carboxylase, biotin carboxylase, biotin carboxyl carrier protein: EVS81_07525.
2) Malonyl-CoA <=> Malonyl-[acyl-carrier protein]. Malonyl-CoA + Acyl-carrier protein <=> CoA + Malonyl-[acyl-carrier protein] (R01626, EC 2.3.1.39). Catalysed by [acyl-carrier-protein] S-malonyltransferase: EVS81_00355.
3) From the substrate of step 1: Acetyl-CoA <=> Acetyl-[acyl-carrier protein]. Reaction R01624. No gene is listed for this step.
4) Acetyl-[acyl-carrier protein] + Malonyl-[acyl-carrier protein] <=> Acetoacetyl-[acp]. Acetyl-[acyl-carrier protein] + Malonyl-[acyl-carrier protein] <=> Acetoacetyl-[acp] + CO2 + Acyl-carrier protein (R04355, EC 2.3.1.179). Catalysed by 3-oxoacyl-[acyl-carrier-protein] synthase II: EVS81_00340.
Alternative to steps 3-4: Acetyl-CoA + Malonyl-[acyl-carrier protein] <=> Acetoacetyl-[acp]. Acetyl-CoA + Malonyl-[acyl-carrier protein] <=> Acetoacetyl-[acp] + CoA + CO2 (R10707, EC 2.3.1.180). Catalysed by 3-oxoacyl-[acyl-carrier-protein] synthase III: EVS81_00350.

Molybdenum cofactor biosynthesis, GTP => molybdenum cofactor (module M00880, partly present)
1) GTP <=> (8S)-3',8-Cyclo-7,8-dihydroguanosine 5'-triphosphate. GTP + S-Adenosyl-L-methionine + Reduced acceptor <=> (8S)-3',8-Cyclo-7,8-dihydroguanosine 5'-triphosphate + 5'-Deoxyadenosine + L-Methionine + Acceptor (R09394, EC 4.1.99.22). Catalysed by GTP 3',8-cyclase: moaA (EVS81_03125).
2) (8S)-3',8-Cyclo-7,8-dihydroguanosine 5'-triphosphate <=> Precursor Z. (8S)-3',8-Cyclo-7,8-dihydroguanosine 5'-triphosphate + H2O <=> Precursor Z + Diphosphate (R11372, EC 4.6.1.17). Catalysed by cyclic pyranopterin monophosphate synthase: moaC (EVS81_03155).
3) Precursor Z <=> Molybdopterin. Precursor Z + 2 Thiocarboxy-[sulfur-carrier protein] <=> Molybdopterin + 2 Sulfur-carrier protein (R09395, EC 2.8.1.12). Catalysed by molybdopterin synthase catalytic subunit: EVS81_03130.
4) Molybdopterin <=> Adenylated molybdopterin. Reaction R09726. No gene is listed for this step.
5) Adenylated molybdopterin <=> Molybdoenzyme molybdenum cofactor. Adenylated molybdopterin + Molybdate <=> Molybdoenzyme molybdenum cofactor + AMP + H2O (R09735, EC 2.10.1.1). Catalysed by molybdopterin molybdotransferase: EVS81_03075, EVS81_03150.

Phenylalanine biosynthesis, chorismate => phenylpyruvate => phenylalanine (module M00024, partly present)
1) Chorismate <=> Prephenate (R01715, EC 5.4.99.5). Catalysed by chorismate mutase: EVS81_07980.
2) Prephenate <=> Phenylpyruvate. Prephenate <=> Phenylpyruvate + H2O + CO2 (R01373, EC 4.2.1.51). Catalysed by prephenate dehydratase: pheA (EVS81_11055).
3) Phenylpyruvate <=> L-Phenylalanine. L-Phenylalanine + 2-Oxoglutarate <=> Phenylpyruvate + L-Glutamate (R00694, EC 2.6.1.1, 2.6.1.9). Catalysed by aspartate aminotransferase: EVS81_11355; histidinol-phosphate aminotransferase: EVS81_02610, hisC, EVS81_09075.

Tyrosine biosynthesis, chorismate => HPP => tyrosine (module M00025, partly present)
1) Chorismate <=> Prephenate. Reaction R01715 (EVS81_07980), as in step 1 of module M00024.
2) Prephenate <=> 3-(4-Hydroxyphenyl)pyruvate. Prephenate + NAD+ <=> 3-(4-Hydroxyphenyl)pyruvate + CO2 + NADH + H+ (R01728, EC 1.3.1.12). Catalysed by prephenate dehydrogenase: EVS81_06390.
3) 3-(4-Hydroxyphenyl)pyruvate <=> L-Tyrosine. L-Tyrosine + 2-Oxoglutarate <=> 3-(4-Hydroxyphenyl)pyruvate + L-Glutamate (R00734, EC 2.6.1.1, 2.6.1.9). Catalysed by aspartate aminotransferase: EVS81_11355; histidinol-phosphate aminotransferase: EVS81_02610, hisC, EVS81_09075.

Methionine degradation (module M00035, partly present)
1) L-Methionine <=> S-Adenosyl-L-methionine. Orthophosphate + Diphosphate + S-Adenosyl-L-methionine <=> ATP + L-Methionine + H2O (R00177, EC 2.5.1.6). Catalysed by S-adenosylmethionine synthetase: EVS81_14810.
2) S-Adenosyl-L-methionine <=> S-Adenosyl-L-homocysteine. S-Adenosyl-L-methionine + DNA cytosine <=> S-Adenosyl-L-homocysteine + 5-Methylcytosine in DNA (R04858, EC 2.1.1.37). Catalysed by DNA (cytosine-5)-methyltransferase 1: EVS81_06100.
3) S-Adenosyl-L-homocysteine <=> L-Homocysteine. S-Adenosyl-L-homocysteine + H2O <=> Adenosine + L-Homocysteine (R00192, EC 3.13.2.1). Catalysed by adenosylhomocysteinase: EVS81_02170.
4) L-Serine + L-Homocysteine <=> L-Cystathionine. Reaction R01290. No gene is listed for this step.

Pyrimidine ribonucleotide biosynthesis, UMP => UDP/UTP,CDP/CTP (module M00052, partly present)
1) UMP <=> UDP. ATP + UMP <=> ADP + UDP (R00158, EC 2.7.4.22). Catalysed by uridylate kinase: EVS81_01905.
2) UDP <=> UTP. ATP + UDP <=> ADP + UTP (R00156, EC 2.7.4.6). Catalysed by nucleoside-diphosphate kinase: EVS81_00800.
3) UTP <=> CTP. Reaction R00571 or R00573. No gene is listed for this step.
4) CTP <=> CDP. ATP + CDP <=> ADP + CTP (R00570, EC 2.7.4.6). Catalysed by nucleoside-diphosphate kinase: EVS81_00800.

C1-unit interconversion, prokaryotes (module M00140, partly present)
1) Tetrahydrofolate <=> 5,10-Methylenetetrahydrofolate. 5,10-Methylenetetrahydrofolate + Glycine + H2O <=> Tetrahydrofolate + L-Serine (R00945, EC 2.1.2.1). Catalysed by glycine hydroxymethyltransferase: EVS81_07355.
2) 5,10-Methylenetetrahydrofolate <=> 5,10-Methenyltetrahydrofolate. 5,10-Methylenetetrahydrofolate + NADP+ <=> 5,10-Methenyltetrahydrofolate + NADPH (R01220, EC 1.5.1.5). Catalysed by methylenetetrahydrofolate dehydrogenase (NADP+) / methenyltetrahydrofolate cyclohydrolase: EVS81_07350.
3) 5,10-Methenyltetrahydrofolate <=> 10-Formyltetrahydrofolate. 5,10-Methenyltetrahydrofolate + H2O <=> 10-Formyltetrahydrofolate + H+ (R01655, EC 3.5.4.9). Catalysed by methylenetetrahydrofolate dehydrogenase (NADP+) / methenyltetrahydrofolate cyclohydrolase: EVS81_07350.
4) 10-Formyltetrahydrofolate <=> Tetrahydrofolate. Reaction R00943. No gene is listed for this step.

Homoprotocatechuate degradation, homoprotocatechuate => 2-oxohept-3-enedioate (module M00533, partly present)
1) 3,4-Dihydroxyphenylacetate <=> 2-Hydroxy-5-carboxymethylmuconate semialdehyde. Reaction R03303. No gene is listed for this step.
2) 2-Hydroxy-5-carboxymethylmuconate semialdehyde <=> 5-Carboxymethyl-2-hydroxymuconate. 2-Hydroxy-5-carboxymethylmuconate semialdehyde + NAD+ + H2O <=> 5-Carboxymethyl-2-hydroxymuconate + NADH + H+ (R04418, EC 1.2.1.60). Catalysed by 5-carboxymethyl-2-hydroxymuconic-semialdehyde dehydrogenase: hpaE (EVS81_13555).
3) 5-Carboxymethyl-2-hydroxymuconate <=> 5-Carboxy-2-oxohept-3-enedioate. Reaction R04379. No gene is listed for this step.
4) 5-Carboxy-2-oxohept-3-enedioate <=> 2-Hydroxyhepta-2,4-dienedioate. 5-Carboxy-2-oxohept-3-enedioate <=> 2-Hydroxyhepta-2,4-dienedioate + CO2 (R04380, EC 4.1.1.68). Catalysed by 5-oxopent-3-ene-1,2,5-tricarboxylate decarboxylase / 2-hydroxyhepta-2,4-diene-1,7-dioate isomerase: EVS81_13565.
5) 2-Hydroxyhepta-2,4-dienedioate <=> 2-Oxohept-3-enedioate. 2-Oxohept-3-enedioate <=> 2-Hydroxyhepta-2,4-dienedioate (R04134, EC 5.3.3.-). Catalysed by 5-oxopent-3-ene-1,2,5-tricarboxylate decarboxylase / 2-hydroxyhepta-2,4-diene-1,7-dioate isomerase: EVS81_13565.

Isoleucine biosynthesis, pyruvate => 2-oxobutanoate (module M00535, partly present)
1) Pyruvate <=> (R)-2-Methylmalate. Reaction R07399. No gene is listed for this step.
2) (R)-2-Methylmalate <=> 2-Methylmaleate. (R)-2-Methylmalate <=> 2-Methylmaleate + H2O (R03896, EC 4.2.1.35). Catalysed by 3-isopropylmalate/(R)-2-methylmalate dehydratase large subunit: leuC; 3-isopropylmalate/(R)-2-methylmalate dehydratase small subunit: leuD.
3) 2-Methylmaleate <=> D-erythro-3-Methylmalate. 2-Methylmaleate + H2O <=> D-erythro-3-Methylmalate (R03898, EC 4.2.1.35). Catalysed by 3-isopropylmalate/(R)-2-methylmalate dehydratase large subunit: leuC; 3-isopropylmalate/(R)-2-methylmalate dehydratase small subunit: leuD.
4) D-erythro-3-Methylmalate <=> 2-Oxobutanoate. 2-Oxobutanoate + CO2 + NADH + H+ <=> D-erythro-3-Methylmalate + NAD+ (R00994, EC 1.1.1.85). Catalysed by 3-isopropylmalate dehydrogenase: EVS81_05730, EVS81_14440.

Cysteine biosynthesis, methionine => cysteine (module M00609, partly present)
1) L-Methionine <=> S-Adenosyl-L-methionine. Reaction R00177 (EVS81_14810), as in step 1 of module M00035.
2) S-Adenosyl-L-methionine <=> S-Adenosyl-L-homocysteine. Reaction R10404. No gene is listed for this step.
3) S-Adenosyl-L-homocysteine <=> S-Ribosyl-L-homocysteine. S-Adenosyl-L-homocysteine + H2O <=> S-Ribosyl-L-homocysteine + Adenine (R00194, EC 3.2.2.9). Catalysed by adenosylhomocysteine nucleosidase: EVS81_11925.
4) S-Ribosyl-L-homocysteine <=> L-Homocysteine. S-Ribosyl-L-homocysteine <=> (S)-4,5-Dihydroxypentane-2,3-dione + L-Homocysteine (R01291, EC 4.4.1.21). Catalysed by S-ribosylhomocysteine lyase: EVS81_11915.
5) L-Homocysteine <=> L-Cystathionine. Reaction R10305. No gene is listed for this step.
6) L-Cystathionine <=> L-Cysteine. Reaction R01001. No gene is listed for this step.

Betaine degradation, bacteria, betaine => pyruvate (module M00975, partly present)
1) Betaine <=> N,N-Dimethylglycine. Reaction R13016. No gene is listed for this step.
2) N,N-Dimethylglycine <=> Sarcosine. Reaction R01564 or R01565 or R13028. No gene is listed for this step.
3) Sarcosine <=> Glycine. Sarcosine + H2O + Oxygen <=> Glycine + Formaldehyde + Hydrogen peroxide (R00610, EC 1.5.3.1). Catalysed by sarcosine oxidase: EVS81_08205, EVS81_10300.
4) Glycine <=> L-Serine. Reaction R00945 (EVS81_07355), as in step 1 of module M00140.
5) L-Serine <=> Pyruvate. L-Serine <=> Pyruvate + Ammonia (R00220, EC 4.3.1.19). Catalysed by threonine dehydratase: EVS81_11840.

Guanine ribonucleotide degradation, GMP => Urate (module M00959, partly present)
1) GMP <=> Guanosine. GMP + H2O <=> Guanosine + Orthophosphate (R01227, EC 3.1.3.5). Catalysed by 5'-nucleotidase: EVS81_11045.
2) Guanosine <=> Guanine. Guanosine + Orthophosphate <=> Guanine + alpha-D-Ribose 1-phosphate (R02147, EC 2.4.2.1). Catalysed by purine-nucleoside phosphorylase: EVS81_11250.
3) Guanine <=> Xanthine. Reaction R01676. No gene is listed for this step.
4) Xanthine <=> Urate. Reaction R02103 or R02107. No gene is listed for this step.

Further reactions
Acetoacetyl-[acp] <=> (3R)-3-Hydroxybutanoyl-[acyl-carrier protein]. (3R)-3-Hydroxybutanoyl-[acyl-carrier protein] + NADP+ <=> Acetoacetyl-[acp] + NADPH + H+ (R04533, EC 1.1.1.100). Catalysed by 3-oxoacyl-[acyl-carrier protein] reductase: EVS81_04390, EVS81_09320.
Butyryl-[acp] + Malonyl-[acyl-carrier protein] <=> 3-Oxohexanoyl-[acp]. Butyryl-[acp] + Malonyl-[acyl-carrier protein] <=> 3-Oxohexanoyl-[acp] + CO2 + Acyl-carrier protein (R04952, EC 2.3.1.179). Catalysed by 3-oxoacyl-[acyl-carrier-protein] synthase II: EVS81_00340.
3-Oxohexanoyl-[acp] <=> (3R)-3-Hydroxyhexanoyl-[acyl-carrier protein]. (3R)-3-Hydroxyhexanoyl-[acyl-carrier protein] + NADP+ <=> 3-Oxohexanoyl-[acp] + NADPH + H+ (R04953, EC 1.1.1.100). Catalysed by 3-oxoacyl-[acyl-carrier protein] reductase: EVS81_04390, EVS81_09320.
Hexanoyl-[acp] + Malonyl-[acyl-carrier protein] <=> 3-Oxooctanoyl-[acp]. Hexanoyl-[acp] + Malonyl-[acyl-carrier protein] <=> 3-Oxooctanoyl-[acp] + CO2 + Acyl-carrier protein (R04957, EC 2.3.1.179). Catalysed by 3-oxoacyl-[acyl-carrier-protein] synthase II: EVS81_00340.
3-Oxooctanoyl-[acp] <=> (3R)-3-Hydroxyoctanoyl-[acyl-carrier protein]. (3R)-3-Hydroxyoctanoyl-[acyl-carrier protein] + NADP+ <=> 3-Oxooctanoyl-[acp] + NADPH + H+ (R04536, EC 1.1.1.100). Catalysed by 3-oxoacyl-[acyl-carrier protein] reductase: EVS81_04390, EVS81_09320.
Octanoyl-[acp] + Malonyl-[acyl-carrier protein] <=> 3-Oxodecanoyl-[acp]. Octanoyl-[acp] + Malonyl-[acyl-carrier protein] <=> 3-Oxodecanoyl-[acp] + CO2 + Acyl-carrier protein (R04960, EC 2.3.1.179). Catalysed by 3-oxoacyl-[acyl-carrier-protein] synthase II: EVS81_00340.
3-Oxodecanoyl-[acp] <=> (3R)-3-Hydroxydecanoyl-[acyl-carrier protein]. (3R)-3-Hydroxydecanoyl-[acyl-carrier protein] + NADP+ <=> 3-Oxodecanoyl-[acp] + NADPH (R04534, EC 1.1.1.100). Catalysed by 3-oxoacyl-[acyl-carrier protein] reductase: EVS81_04390, EVS81_09320.
Decanoyl-[acp] + Malonyl-[acyl-carrier protein] <=> 3-Oxododecanoyl-[acp]. Decanoyl-[acp] + Malonyl-[acyl-carrier protein] <=> 3-Oxododecanoyl-[acp] + CO2 + Acyl-carrier protein (R04963, EC 2.3.1.179). Catalysed by 3-oxoacyl-[acyl-carrier-protein] synthase II: EVS81_00340.
3-Oxododecanoyl-[acp] <=> (3R)-3-Hydroxydodecanoyl-[acyl-carrier protein]. (3R)-3-Hydroxydodecanoyl-[acyl-carrier protein] + NADP+ <=> 3-Oxododecanoyl-[acp] + NADPH + H+ (R04964, EC 1.1.1.100). Catalysed by 3-oxoacyl-[acyl-carrier protein] reductase: EVS81_04390, EVS81_09320.
Dodecanoyl-[acyl-carrier protein] + Malonyl-[acyl-carrier protein] <=> 3-Oxotetradecanoyl-[acp]. Dodecanoyl-[acyl-carrier protein] + Malonyl-[acyl-carrier protein] <=> 3-Oxotetradecanoyl-[acp] + CO2 + Acyl-carrier protein (R04726, EC 2.3.1.179). Catalysed by 3-oxoacyl-[acyl-carrier-protein] synthase II: EVS81_00340.
3-Oxotetradecanoyl-[acp] <=> (3R)-3-Hydroxytetradecanoyl-[acyl-carrier protein]. (3R)-3-Hydroxytetradecanoyl-[acyl-carrier protein] + NADP+ <=> 3-Oxotetradecanoyl-[acp] + NADPH + H+ (R04566, EC 1.1.1.100). Catalysed by 3-oxoacyl-[acyl-carrier protein] reductase: EVS81_04390, EVS81_09320.
Tetradecanoyl-[acp] + Malonyl-[acyl-carrier protein] <=> 3-Oxohexadecanoyl-[acp]. Tetradecanoyl-[acp] + Malonyl-[acyl-carrier protein] <=> 3-Oxohexadecanoyl-[acp] + CO2 + Acyl-carrier protein (R04968, EC 2.3.1.179). Catalysed by 3-oxoacyl-[acyl-carrier-protein] synthase II: EVS81_00340.
3-Oxohexadecanoyl-[acp] <=> (3R)-3-Hydroxypalmitoyl-[acyl-carrier protein]. (3R)-3-Hydroxypalmitoyl-[acyl-carrier protein] + NADP+ <=> 3-Oxohexadecanoyl-[acp] + NADPH + H+ (R04543, EC 1.1.1.100). Catalysed by 3-oxoacyl-[acyl-carrier protein] reductase: EVS81_04390, EVS81_09320.
3-Hydroxypropionyl-CoA <=> Propenoyl-CoA. 3-Hydroxypropionyl-CoA <=> Propenoyl-CoA + H2O (R03045, EC 4.2.1.17). Catalysed by enoyl-CoA hydratase: EVS81_02445.
Propanoyl-CoA <=> (S)-Methylmalonyl-CoA. ATP + Propanoyl-CoA + HCO3- <=> ADP + Orthophosphate + (S)-Methylmalonyl-CoA (R01859, EC 6.4.1.3). Catalysed by acetyl-CoA/propionyl-CoA/long-chain acyl-CoA carboxylase, biotin carboxylase, biotin carboxyl carrier protein: EVS81_07525; propionyl-CoA/long-chain acyl-CoA carboxylase carboxyl transferase subunit: EVS81_07405.
OPC8-CoA <=> trans-2-Enoyl-OPC8-CoA. OPC8-CoA + FAD <=> trans-2-Enoyl-OPC8-CoA + FADH2 (R07888, EC 1.3.3.6). Catalysed by acyl-CoA oxidase: EVS81_12475.
3-Oxo-OPC8-CoA <=> OPC6-CoA. OPC6-CoA + Acetyl-CoA <=> CoA + 3-Oxo-OPC8-CoA (R07891, EC 2.3.1.16). Catalysed by acetyl-CoA acyltransferase: EVS81_00585.
OPC6-CoA <=> trans-2-Enoyl-OPC6-CoA. OPC6-CoA + FAD <=> trans-2-Enoyl-OPC6-CoA + FADH2 (R07892, EC 1.3.3.6). Catalysed by acyl-CoA oxidase: EVS81_12475.
3-Oxo-OPC6-CoA <=> OPC4-CoA. OPC4-CoA + Acetyl-CoA <=> CoA + 3-Oxo-OPC6-CoA (R07895, EC 2.3.1.16). Catalysed by acetyl-CoA acyltransferase: EVS81_00585.
OPC4-CoA <=> trans-2-Enoyl-OPC4-CoA. OPC4-CoA + FAD <=> trans-2-Enoyl-OPC4-CoA + FADH2 (R07896, EC 1.3.3.6). Catalysed by acyl-CoA oxidase: EVS81_12475.
3-Oxo-OPC4-CoA <=> (+)-7-Isojasmonic acid CoA. (+)-7-Isojasmonic acid CoA + Acetyl-CoA <=> CoA + 3-Oxo-OPC4-CoA (R07899, EC 2.3.1.16). Catalysed by acetyl-CoA acyltransferase: EVS81_00585.
Pyruvate <=> Oxaloacetate. ATP + Pyruvate + HCO3- <=> ADP + Orthophosphate + Oxaloacetate (R00344, EC 6.4.1.1). Catalysed by pyruvate carboxylase: EVS81_04990, EVS81_14620.
2-Oxoglutarate <=> L-Glutamate. L-Glutamate + NADP+ + H2O <=> 2-Oxoglutarate + Ammonia + NADPH + H+ (R00248, EC 1.4.1.13, 1.4.1.4). Catalysed by glutamate dehydrogenase (NADP+): EVS81_12175; glutamate synthase (NADPH) large chain: gltB (EVS81_01165); glutamate synthase (NADPH) small chain: EVS81_01160.
